Phosphatidylcholine Biosynthesis PC(20:2(11Z,14Z)/22:0) (SMP0070303, PW071319)

Organism: Mus musculus
Category: Metabolic
Propagated by homology from PW015512

Description
Phosphatidylcholines (PC) are a class of phospholipids that incorporate a phosphocholine headgroup into a diacylglycerol backbone. They are the most abundant phospholipid in eukaryotic cell membranes and has both structural and signalling roles. In eukaryotes, there exist two phosphatidylcholine biosynthesis pathways: the Kennedy pathway and the methylation pathway. The Kennedy pathway begins with the direct phosphorylation of free choline into phosphocholine followed by conversion into CDP-choline and subsequently phosphatidylcholine. It is the major synthesis route in animals. The methylation pathway involves the 3 successive methylations of phosphatidylethanolamine to form phosphatidylcholine. The first reaction of the Kennedy pathway involves the cytosol-localized enzyme choline/ethanolamine kinase catalyzing the conversion of choline into phosphocholine. Second, choline-phosphate cytidylyltransferase, localized to the endoplasmic reticulum membrane, catalyzes the conversion of phosphocholine to CDP-choline. Last, choline/ethanolaminephosphotransferase catalyzes phosphatidylcholine biosynthesis from CDP-choline. It requires either magnesium or manganese ions as cofactors. A parallel Kennedy pathway forms phosphatidylethanolamine from ethanolamine - the only difference being a different enzyme, ethanolamine-phosphate cytidylyltransferase, catalyzing the second step. Phosphatidylethanolamine is also synthesized from phosphatidylserine in the mitochondrial membrane by phosphatidylserine decarboxylase. Phosphatidylethanolamine funnels into the methylation pathway in which phosphatidylethanolamine N-methyltransferase (PEMT) then catalyzes three sequential N-methylation steps to convert phosphatidylethanolamine to phosphatidylcholine. PEMT uses S-adenosyl-L-methionine as a methyl donor.

Proteins
Choline-phosphate cytidylyltransferase A (Pcyt1a, P49586); Ethanolamine-phosphate cytidylyltransferase (Pcyt2, Q922E4); Choline kinase alpha (Chka, O54804); Choline/ethanolaminephosphotransferase 1 (Cept1, Q8BGS7); Phosphatidylethanolamine N-methyltransferase (Pemt, Q61907); Phosphatidylserine decarboxylase proenzyme, mitochondrial (Pisd, Q8BSF4)

Metabolites
Adenosine diphosphate; Adenosine triphosphate; CDP-Choline; CDP-Ethanolamine; Carbon dioxide; Choline; Cytidine monophosphate; Cytidine triphosphate; DG(20:2(11Z,14Z)/22:0/0:0); Ethanolamine; Hydrogen Ion; O-Phosphoethanolamine; PC(20:2(11Z,14Z)/22:0); PE(20:2(11Z,14Z)/22:0); PE-NMe(20:2(11Z,14Z)/22:0); PE-NMe2(20:2(11Z,14Z)/22:0); PS(20:2(11Z,14Z)/22:0); Phosphorylcholine; Pyrophosphate; S-Adenosylhomocysteine; S-Adenosylmethionine

Steps
1. PS(20:2(11Z,14Z)/22:0) => Carbon dioxide + PE(20:2(11Z,14Z)/22:0); enzyme: Phosphatidylserine decarboxylase proenzyme, mitochondrial (Pisd)
2. Transport: PE(20:2(11Z,14Z)/22:0) [Mitochondrial Inner Membrane] => PE(20:2(11Z,14Z)/22:0) [Mitochondrial membrane]
3. Transport: PE(20:2(11Z,14Z)/22:0) [Endoplasmic Reticulum Membrane] => PE(20:2(11Z,14Z)/22:0) [Mitochondrial membrane]
4. PE(20:2(11Z,14Z)/22:0) + S-Adenosylmethionine => PE-NMe(20:2(11Z,14Z)/22:0) + S-Adenosylhomocysteine; enzyme: Phosphatidylethanolamine N-methyltransferase (Pemt)
5. PE-NMe(20:2(11Z,14Z)/22:0) + S-Adenosylmethionine => S-Adenosylhomocysteine + PE-NMe2(20:2(11Z,14Z)/22:0); enzyme: Phosphatidylethanolamine N-methyltransferase (Pemt); EC 2.1.1.71
6. PE-NMe2(20:2(11Z,14Z)/22:0) + S-Adenosylmethionine => S-Adenosylhomocysteine + PC(20:2(11Z,14Z)/22:0); enzyme: Phosphatidylethanolamine N-methyltransferase (Pemt); EC 2.1.1.71
7. Transport: PC(20:2(11Z,14Z)/22:0) [Endoplasmic Reticulum Membrane] => PC(20:2(11Z,14Z)/22:0) [Mitochondrial membrane]
8. Ethanolamine + Adenosine triphosphate => Adenosine diphosphate + Hydrogen Ion + O-Phosphoethanolamine; enzyme: Choline kinase alpha (Chka); EC 2.7.1.82
9. Cytidine triphosphate + O-Phosphoethanolamine => CDP-Ethanolamine + Pyrophosphate; enzyme: Ethanolamine-phosphate cytidylyltransferase (Pcyt2); EC 2.7.7.14
10. CDP-Ethanolamine + DG(20:2(11Z,14Z)/22:0/0:0) => Cytidine monophosphate + PE(20:2(11Z,14Z)/22:0); enzyme: Choline/ethanolaminephosphotransferase 1 (Cept1)
11. Choline + Adenosine triphosphate => Adenosine diphosphate + Phosphorylcholine; enzyme: Choline kinase alpha (Chka)
12. Cytidine triphosphate + Phosphorylcholine => CDP-Choline + Pyrophosphate; enzyme: Choline-phosphate cytidylyltransferase A (Pcyt1a); EC 2.7.7.15
13. DG(20:2(11Z,14Z)/22:0/0:0) + CDP-Choline => Cytidine monophosphate + PC(20:2(11Z,14Z)/22:0) + Hydrogen Ion; enzyme: Choline/ethanolaminephosphotransferase 1 (Cept1)